Pathway: Selenocompound metabolism - Lysinibacillus sp. Ag94
KEGG pathway lyq00450
Organism: Lysinibacillus sp. Ag94 (Prokaryotes > Bacteria > Bacilli > Lysinibacillus)
The steps and any description are KEGG's general ones. This genome's genes are matched to them by orthology.
Only part of this genome's gene assignments is listed here.
Class: Metabolism > Metabolism of other amino acids

[Reactions]
Selenate => Adenylyl selenate. ATP + Selenate <=> Diphosphate + Adenylyl selenate (R04929, EC 2.7.7.4). Catalysed by sulfate adenylyltransferase: sat (MY533_17715).
L-Selenocystathionine => Selenohomocysteine. L-Selenocystathionine + H2O <=> Selenohomocysteine + Ammonia + Pyruvate (R04941, EC 4.4.1.13). Catalysed by cysteine-S-conjugate beta-lyase: MY533_12815.
Selenohomocysteine => L-Selenomethionine. Selenohomocysteine + 5-Methyltetrahydropteroyltri-L-glutamate <=> L-Selenomethionine + Tetrahydropteroyltri-L-glutamate (R09365, EC 2.1.1.13, 2.1.1.14). Catalysed by 5-methyltetrahydrofolate--homocysteine methyltransferase: metH (MY533_19480); 5-methyltetrahydropteroyltriglutamate--homocysteine methyltransferase: metE (MY533_08495).
L-Selenomethionine => Selenomethionyl-tRNA(Met). ATP + L-Selenomethionine + tRNA(Met) <=> AMP + Diphosphate + Selenomethionyl-tRNA(Met) (R04773, EC 6.1.1.10). Catalysed by methionyl-tRNA synthetase: metG (MY533_00260), metG (MY533_20370).
